One subsystem of KBase model GCF_000015445.1, a genome-scale metabolic model of Bartonella bacilliformis KC583: 7 reactions and 5 genes.
The model file names no subsystems; reactions are grouped by the subsystem or pathway that their identifiers have in BiGG, VMH, KEGG or MetaCyc, so a group may be only a fragment of its pathway.

reaction | equation | compartment | EC | gene rule | PMID
ATP:4-amino-5-hydroxymethyl-2-methylpyrimidine 5-phosphotransferase | ATP + Toxopyrimidine <-> ADP + H+ + 4-Amino-5-phosphomethyl-2-methylpyrimidine | cytosol | 2.7.1.49 | BARBAKC583_RS02125 | -
ATP:4-amino-2-methyl-5-phosphomethylpyrimidine phosphotransferase | ATP + H+ + 4-Amino-5-phosphomethyl-2-methylpyrimidine <-> ADP + 4-Amino-2-methyl-5-diphosphomethylpyrimidine | cytosol | 2.7.4.7 | BARBAKC583_RS02125 | -
2-methyl-4-amino-5-hydroxymethylpyrimidine-diphosphate:4-methyl-5-(2-phosphoethyl)-thiazole 2-methyl-4-aminopyridine-5-methenyltransferase | 4-Methyl-5--2-phosphoethyl-thiazole + 4-Amino-2-methyl-5-diphosphomethylpyrimidine <-> PPi + Thiamine phosphate | cytosol | 2.5.1.3 | BARBAKC583_RS02130 | -
ATP:thiamin-phosphate phosphotransferase | ATP + H+ + Thiamine phosphate -> ADP + TPP | cytosol | 2.7.4.16 | - | -
ATP:thiamine diphosphotransferase | ATP + Thiamin <-> AMP + TPP + H+ | cytosol | 2.7.6.2 | BARBAKC583_RS00635 | -
glycine oxidase | Glycine -> 3 H+ + Iminoglycine | cytosol | 1.4.3.19 | BARBAKC583_RS02145 | -
1-Deoxy-D-xylulose-5-phosphate pyruvate-lyase (carboxylating) | Pyruvate + H+ + Glyceraldehyde3-phosphate -> CO2 + 1-deoxy-D-xylulose5-phosphate | cytosol | 2.2.1.7 | dxs | -

Subsystem: Thiamine metabolism